Pathway: Mismatch repair - Neorhizobium galegae bv. orientalis HAMBI 540
KEGG pathway ngg03430
Organism: Neorhizobium galegae bv. orientalis HAMBI 540 (Prokaryotes > Bacteria > Alphaproteobacteria > Neorhizobium)
The steps and any description are KEGG's general ones. This genome's genes are matched to them by orthology.
Class: Genetic Information Processing > Replication and repair

[Genes]
  mutS (RG540_CH00270): DNA mismatch repair protein MutS [K03555]
  mutL (RG540_CH04460): DNA mismatch repair protein MutL [K03572]
  RG540_CH31030: UvrD/REP helicase [K03657; EC 5.6.2.4]
  RG540_CH21530: DNA helicase II [K03657; EC 5.6.2.4]
  RG540_CH44530: Exodeoxyribonuclease 7 large subunit [K03601; EC 3.1.11.6]
  RG540_CH05190: Exodeoxyribonuclease 7 small subunit [K03602; EC 3.1.11.6]
  recJ (RG540_CH15450): Single-stranded-DNA-specific exonuclease RecJ [K07462; EC 3.1.-.-]
  RG540_CH18080: Single-stranded DNA-binding protein [K03111]
  RG540_CH12280: DNA polymerase III, alpha subunit [K02337; EC 2.7.7.7]
  RG540_CH45080: DNA polymerase III, beta subunit [K02338; EC 2.7.7.7]
  RG540_CH42790: DNA polymerase III, gamma and tau subunit [K02343; EC 2.7.7.7]
  RG540_CH40320: DNA polymerase III, delta subunit [K02340; EC 2.7.7.7]
  RG540_CH18350: DNA polymerase III, delta' subunit [K02341; EC 2.7.7.7]
  RG540_CH40450: DNA polymerase III, epsilon subunit [K02342; EC 2.7.7.7]
  RG540_CH21710: Exonuclease, DNA polymerase III, epsilon subunit family [K02342; EC 2.7.7.7]
  RG540_CH10630: DNA polymerase III subunit chi [K02339; EC 2.7.7.7]
  RG540_CH21730: DNA ligase [K01972; EC 6.5.1.2]
